One subsystem of AGORA2 Raoultella ornithinolytica B6, a genome-scale metabolic model of Raoultella ornithinolytica B6, version 2.01: 14 reactions and 12 genes.

- 3-Ureidoisobutyrate + H2O + 2 H+ -> D-3-Amino-isobutanoate + CO2 + Ammonium in the cytosol. Beta-Ureidopropionase (D-3-Amino-Isobutanoate Forming), encoded by BN1645_RS13845 or BN1645_RS13520.
- cytosine + H2O + H+ -> Ammonium + uracil in the cytosol. Cytosine Deaminase (EC 3.5.4.1), encoded by BN1645_RS13235 or BN1645_RS21885 or BN1645_RS04155.
- phosphate + Uridine <-> alpha-D-Ribose 1-phosphate + uracil in the cytosol. Pyrimidine-Nucleoside Phosphorylase (Uracil) (EC 2.4.2.2, 2.4.2.3), encoded by BN1645_RS19080.
- dUTP + H2O -> dUMP + H+ + Diphosphate in the cytosol. DUTP Diphosphatase (EC 3.6.1.-, 3.6.1.23, 3.6.1.9), encoded by BN1645_RS20650.
- dUMP + H2O -> Deoxyuridine + phosphate in the cytosol. 5-Nucleotidase (dUMP) (EC 3.1.3.5, 3.1.3.89), encoded by BN1645_RS14190 or (BN1645_RS24895 or BN1645_RS17130).
- 5-Methylcytosine + H2O + H+ -> Ammonium + Thymine in the cytosol. 5-Methylcytosine aminohydrolase (EC 3.5.4.1), encoded by BN1645_RS21885 or BN1645_RS13235 or BN1645_RS04155.
- phosphate + Thymidine <-> 2-Deoxy-D-ribose 1-phosphate + Thymine in the cytosol. Thymidine Phosphorylase (EC 2.4.2.2, 2.4.2.4), encoded by BN1645_RS16515.
- H2O + UMP -> phosphate + Uridine in the cytosol. 5-Nucleotidase (UMP) (EC 3.1.3.5), encoded by BN1645_RS14190.
- dCMP + H2O -> Deoxycytidine + phosphate in the cytosol. 5-Nucleotidase (dCMP) (EC 3.1.3.5, 3.1.3.89), encoded by BN1645_RS14190.
- Deoxycytidine + H2O + H+ -> Deoxyuridine + Ammonium in the cytosol. Deoxycytidine Deaminase (EC 3.5.4.5), encoded by BN1645_RS01730.
- CMP + H2O -> Cytidine + phosphate in the cytosol. 5-Nucleotidase (CMP) (EC 3.1.3.5, 3.1.3.91), encoded by BN1645_RS14190.
- Cytidine + H2O + H+ -> Ammonium + Uridine in the cytosol. Cytidine Deaminase (EC 3.5.4.5), encoded by BN1645_RS01730.
- dTMP + H2O -> phosphate + Thymidine in the cytosol. 5-Nucleotidase (dTMP) (EC 3.1.3.35, 3.1.3.5, 3.1.3.89), encoded by BN1645_RS14190.
- N-carbamoyl-beta-alaninate + H2O + 2 H+ -> beta-alanine + CO2 + Ammonium in the cytosol. B-Ureidopropionase (EC 3.5.1.6), encoded by BN1645_RS13520 or BN1645_RS13845.

Genes: BN1645_RS13845, BN1645_RS13520, BN1645_RS13235, BN1645_RS21885, BN1645_RS04155, BN1645_RS01730, BN1645_RS20650, BN1645_RS14190, BN1645_RS24895, BN1645_RS17130, BN1645_RS19080, BN1645_RS16515

Subsystem: Pyrimidine catabolism